MetaCyc:L-tryptophan biosynthesis in an organism or community that the file does not name
Subsystem of Model Exported from COBRA Toolbox (emilpaulitz/PCM), a genome-scale metabolic model of an organism or community that the file does not name. It holds 6 reactions and 9 genes.

1. Chorismate pyruvate-lyase (amino-accepting) (R00986), EC 4.1.3.27
   Glutamine + Chorismate -> Pyruvate + Glutamate + H+, proton + Anthranilate  (chloroplast)
   Genes: (ATIshikawa_2G28970 and ATIshikawa_5G56350 and At3g55870) or (ATIshikawa_2G28970 and ATIshikawa_5G56350 and At5g05730)
   Note: GPR curated from Uniprot stating that this enzyme is aheterotetramer, and a phylogenetic tree from an MSA of allgenes from KEGG associated to this reaction to find out whichof the genes not manually curated in Uniprot is an isoform ofwhich manually curated subunit.

2. (1S,2R)-1-C-(indol-3-yl)glycerol 3-phosphate D-glyceraldehyde-3-phosphate-lyase (R02340), EC 4.2.1.20, 4.1.2.8
   Indoleglycerol phosphate <-> 2 H+, proton + Glyceraldehyde 3-phosphate + Indole  (chloroplast)
   Genes: ATIshikawa_3G49860 and ATIshikawa_5G53400

3. N-(5-Phospho-beta-D-ribosyl)anthranilate ketol-isomerase (R03509), EC 5.3.1.24
   3 H+, proton + N-(5-Phospho-D-ribosyl)anthranilate -> 1-(2-Carboxyphenylamino)-1-deoxy-D-ribulose 5-phosphate  (chloroplast)
   Genes: ATIshikawa_1G36310 or ATIshikawa_5G14320

4. 1-(2-Carboxyphenylamino)-1-deoxy-D-ribulose-5-phosphate carboxy-lyase(cyclizing) (R03508), EC 4.1.1.48
   1-(2-Carboxyphenylamino)-1-deoxy-D-ribulose 5-phosphate -> H2O, water + CO2, carbon dioxide + Indoleglycerol phosphate  (chloroplast)

5. L-serine hydro-lyase (adding indole; L-tryptophan-forming) (R00674), EC 4.2.1.20
   Serine + Indole -> H2O, water + L-Tryptophan  (chloroplast)
   Genes: ATIshikawa_3G49860 and ATIshikawa_5G53400

6. N-(5-Phospho-D-ribosyl)anthranilate:pyrophosphate phosphoribosyl-transferase (R01073), EC 2.4.2.18
   Diphosphate, Pyrophosphate + N-(5-Phospho-D-ribosyl)anthranilate <-> Anthranilate + 5-Phosphoribosyl 1-pyrophosphate  (chloroplast)
   Genes: ATIshikawa_5G25570

Genes: ATIshikawa_3G49860, ATIshikawa_5G53400, ATIshikawa_2G28970, ATIshikawa_5G56350, At3g55870, At5g05730, ATIshikawa_5G25570, ATIshikawa_1G36310, ATIshikawa_5G14320